Paenibacillus_SEED_model (davidarturolr/BCOM4102): Phenylpropanoid biosynthesis
Organism: an organism or community that the file does not name
5 reactions and 2 genes.
The model file names no subsystems; reactions are grouped by the subsystem or pathway that their identifiers have in BiGG, VMH, KEGG or MetaCyc, so a group may be only a fragment of its pathway.

reaction | equation | compartment | EC | gene rule | PMID
rxn05142_c0: sinapoyl aldehyde:NAD oxidoreductase | H2O + NAD + Sinapaldehyde <=> NADH + 2 H+ + Sinapate | cytosol_0 | 1.2.1.68 | fig|6666666.757261.peg.4442 | -
rxn05143_c0: sinapoyl aldehyde:NADP oxidoreductase | H2O + NADP + Sinapaldehyde <=> NADPH + 2 H+ + Sinapate | cytosol_0 | 1.2.1.68 | fig|6666666.757261.peg.4442 | -
rxn03402_c0: beta-D-Glucosyl-2-coumarinate glucohydrolase | H2O + beta-D-Glucosyl-2-coumarinate <=> D-Glucose + 2-Coumarinate | cytosol_0 | 3.2.1.21 | fig|6666666.757261.peg.2169 | -
rxn03970_c0: Coniferyl aldehyde:NAD oxidoreductase | H2O + NAD + Ferulaldehyde <=> NADH + 2 H+ + Ferulate | cytosol_0 | 1.2.1.68 | fig|6666666.757261.peg.4442 | -
rxn03971_c0: Coniferyl aldehyde:NADP oxidoreductase | H2O + NADP + Ferulaldehyde <=> NADPH + 2 H+ + Ferulate | cytosol_0 | 1.2.1.68 | fig|6666666.757261.peg.4442 | -